Carbon metabolism in Toxoplasma gondii ME49
Subsystem of model_Tgondii (BioSystemsUM/merlinv4_paper), a genome-scale metabolic model of Toxoplasma gondii ME49. It holds 60 reactions and 86 genes.

1. Propanoyl-CoA + Oxygen <=> Propenoyl-CoA + Hydrogen peroxide, EC 1.3.3.6
   Oxygen + Propanoyl-CoA <=> Propenoyl-CoA + Hydrogen peroxide  (inside)
   Genes: TGME49_247500 or TGME49_315480
   KEGG R12356

2. 3-Hydroxypropionyl-CoA <=> Propenoyl-CoA + H2O, EC 4.2.1.116, 4.2.1.17
   3-Hydroxypropionyl-CoA <=> H2O + Propenoyl-CoA  (inside)
   Genes: TGME49_317705
   KEGG R03045

3. 2-Phospho-D-glycerate <=> 3-Phospho-D-glycerate, EC 5.4.2.12, 5.4.2.11
   2-Phospho-D-glycerate <=> 3-Phospho-D-glycerate  (inside)
   Genes: PGMII [TGME49_297060]
   KEGG R01518

4. 3-Phospho-D-glycerate + NAD+ <=> 3-Phosphonooxypyruvate + NADH + H+, EC 1.1.1.95
   NAD+ + 3-Phospho-D-glycerate <=> 3-Phosphonooxypyruvate + H+ + NADH  (inside)
   Genes: TGME49_239820
   KEGG R01513

5. O-Phospho-L-serine + 2-Oxoglutarate <=> 3-Phosphonooxypyruvate + L-Glutamate, EC 2.6.1.52
   O-Phospho-L-serine + 2-Oxoglutarate <=> 3-Phosphonooxypyruvate + L-Glutamate  (inside)
   Genes: TGME49_218780
   KEGG R04173

6. L-Glutamate + NADP+ + H2O <=> 2-Oxoglutarate + Ammonia + NADPH + H+, EC 1.4.1.4, 1.4.1.3, 1.4.1.13
   L-Glutamate + H2O + NADP+ <=> H+ + Ammonia + NADPH + 2-Oxoglutarate  (inside)
   Genes: TGME49_293180
   KEGG R00248

7. 2-Oxoglutarate + CoA + NAD+ <=> Succinyl-CoA + CO2 + NADH + H+, EC 1.2.4.2, 2.3.1.61, 1.8.1.4
   NAD+ + 2-Oxoglutarate + CoA <=> H+ + NADH + Succinyl-CoA + CO2  (inside)
   Genes: TGME49_219550 or TGME49_244200 or PDHE3I [TGME49_305980] or TGME49_285680 or TGME49_202120 or PDHE3II [TGME49_206470] or TGME49_201900
   KEGG R08549

8. ATP + Succinate + CoA <=> ADP + Orthophosphate + Succinyl-CoA, EC 6.2.1.5
   ATP + Succinate + CoA <=> ADP + Orthophosphate + Succinyl-CoA  (inside)
   Genes: TGME49_309752 and SCSA [TGME49_290600]
   KEGG R00405

9. L-Aspartate + 2-Oxoglutarate <=> Oxaloacetate + L-Glutamate, EC 2.6.1.1
   L-Aspartate + 2-Oxoglutarate <=> L-Glutamate + Oxaloacetate  (inside)
   Genes: TGME49_314295 or TGME49_248600
   KEGG R00355

10. Glycine + 2-Oxoglutarate <=> Glyoxylate + L-Glutamate, EC 2.6.1.44, 2.6.1.4
   Glycine + 2-Oxoglutarate <=> L-Glutamate + Glyoxylate  (inside)
   Genes: TGME49_264030
   KEGG R00372

11. L-Alanine + 2-Oxoglutarate <=> Pyruvate + L-Glutamate, EC 2.6.1.2
   L-Alanine + 2-Oxoglutarate <=> L-Glutamate + Pyruvate  (inside)
   Genes: TGME49_264030
   KEGG R00258

12. Pyruvate + CoA + NAD+ <=> Acetyl-CoA + CO2 + NADH + H+, EC 1.2.4.1, 2.3.1.12, 1.8.1.4
   NAD+ + Pyruvate + CoA <=> H+ + NADH + CO2 + Acetyl-CoA  (inside)
   Genes: PDHE1A [TGME49_245670] or PDHE1B [TGME49_272290] or TGME49_201900 or PDHE2 [TGME49_206610] or PDHE3II [TGME49_206470] or PDHE3I [TGME49_305980]
   KEGG R00209

13. ATP + Acetyl-CoA + HCO3- <=> ADP + Orthophosphate + Malonyl-CoA, EC 6.4.1.2
   ATP + HCO3- + Acetyl-CoA <=> ADP + Malonyl-CoA + Orthophosphate  (inside)
   Genes: ACC2 [TGME49_218560] or ACC1 [TGME49_221320]
   KEGG R00742

14. ATP + Acetate + CoA <=> AMP + Diphosphate + Acetyl-CoA, EC 6.2.1.1
   Acetate + ATP + CoA <=> Diphosphate + AMP + Acetyl-CoA  (inside)
   Genes: TGME49_232580 or TGME49_266640
   KEGG R00235

15. 3-Oxopropanoate + CoA + NADP+ <=> Acetyl-CoA + CO2 + NADPH + H+, EC 1.2.1.18
   NADP+ + 3-Oxopropanoate + CoA <=> H+ + NADPH + CO2 + Acetyl-CoA  (inside)
   Genes: TGME49_311370
   KEGG R00706

16. 3-Oxopropanoate + CoA + NAD+ <=> Acetyl-CoA + CO2 + NADH + H+, EC 1.2.1.27, 1.2.1.18
   NAD+ + 3-Oxopropanoate + CoA <=> H+ + NADH + CO2 + Acetyl-CoA  (inside)
   Genes: TGME49_311370 or TGME49_311370 or TGME49_311375
   KEGG R00705

17. 2 Acetyl-CoA <=> CoA + Acetoacetyl-CoA, EC 2.3.1.9, 2.3.1.16
   2 Acetyl-CoA <=> Acetoacetyl-CoA + CoA  (inside)
   Genes: TGME49_273740 or TGME49_301120
   KEGG R00238

18. (S)-3-Hydroxybutanoyl-CoA + NADP+ <=> Acetoacetyl-CoA + NADPH + H+, EC 1.1.1.157
   NADP+ + (S)-3-Hydroxybutanoyl-CoA <=> H+ + Acetoacetyl-CoA + NADPH  (inside)
   Genes: TGME49_232090
   KEGG R01976

19. ATP + Citrate + CoA <=> ADP + Orthophosphate + Acetyl-CoA + Oxaloacetate, EC 2.3.3.8
   ATP + Citrate + CoA <=> ADP + Orthophosphate + Oxaloacetate + Acetyl-CoA  (inside)
   Genes: TGME49_223840
   KEGG R00352

20. ATP + Oxaloacetate <=> ADP + Phosphoenolpyruvate + CO2, EC 4.1.1.49
   ATP + Oxaloacetate <=> Phosphoenolpyruvate + ADP + CO2  (inside)
   Genes: TGME49_289930 or TGME49_289650
   KEGG R00341

21. 2-Phospho-D-glycerate <=> Phosphoenolpyruvate + H2O, EC 4.2.1.11
   2-Phospho-D-glycerate <=> Phosphoenolpyruvate + H2O  (inside)
   Genes: TGME49_268850 or TGME49_268860
   KEGG R00658

22. ATP + Pyruvate <=> ADP + Phosphoenolpyruvate, EC 2.7.1.40
   ATP + Pyruvate <=> Phosphoenolpyruvate + ADP  (inside)
   Genes: PYKII [TGME49_299070] or PYKI [TGME49_256760]
   KEGG R00200

23. (S)-Malate + NAD+ <=> Oxaloacetate + NADH + H+, EC 1.1.1.37, 1.1.1.299
   NAD+ + (S)-Malate <=> H+ + NADH + Oxaloacetate  (inside)
   Genes: LDH2 [TGME49_291040] or MDH [TGME49_318430] or LDH1 [TGME49_232350]
   KEGG R00342

24. ATP + Pyruvate + HCO3- <=> ADP + Orthophosphate + Oxaloacetate, EC 6.4.1.1
   ATP + Pyruvate + HCO3- <=> ADP + Orthophosphate + Oxaloacetate  (inside)
   Genes: TGME49_284190
   KEGG R00344

25. Isocitrate + NADP+ <=> 2-Oxoglutarate + CO2 + NADPH + H+, EC 1.1.1.42
   NADP+ + Isocitrate <=> H+ + NADPH + 2-Oxoglutarate + CO2  (inside)
   Genes: TGME49_266760 or TGME49_313140
   KEGG R00267

26. ATP + 3-Phospho-D-glycerate <=> ADP + 3-Phospho-D-glyceroyl phosphate, EC 2.7.2.3
   ATP + 3-Phospho-D-glycerate <=> ADP + 3-Phospho-D-glyceroyl phosphate  (inside)
   Genes: PGKII [TGME49_222020] or PGKI [TGME49_318230]
   KEGG R01512

27. D-Glyceraldehyde 3-phosphate + Orthophosphate + NAD+ <=> 3-Phospho-D-glyceroyl phosphate + NADH + H+, EC 1.2.1.59, 1.2.1.12
   NAD+ + Orthophosphate + D-Glyceraldehyde 3-phosphate <=> H+ + NADH + 3-Phospho-D-glyceroyl phosphate  (inside)
   Genes: GAPDH2 [TGME49_269190] or GAPDH1 [TGME49_289690]
   KEGG R01061

28. D-Fructose 1,6-bisphosphate + H2O <=> D-Fructose 6-phosphate + Orthophosphate, EC 3.1.3.11
   H2O + D-Fructose 1,6-bisphosphate <=> D-Fructose 6-phosphate + Orthophosphate  (inside)
   Genes: TGME49_247510 or TGME49_205380
   KEGG R00762

29. D-Fructose 6-phosphate + D-Glyceraldehyde 3-phosphate <=> D-Erythrose 4-phosphate + D-Xylulose 5-phosphate, EC 2.2.1.1
   D-Fructose 6-phosphate + D-Glyceraldehyde 3-phosphate <=> D-Xylulose 5-phosphate + D-Erythrose 4-phosphate  (inside)
   Genes: TGME49_318310
   KEGG R01067

30. D-Ribulose 5-phosphate <=> D-Xylulose 5-phosphate, EC 5.1.3.1
   D-Ribulose 5-phosphate <=> D-Xylulose 5-phosphate  (inside)
   Genes: TGME49_247670
   KEGG R01529

31. Sedoheptulose 7-phosphate + D-Glyceraldehyde 3-phosphate <=> D-Ribose 5-phosphate + D-Xylulose 5-phosphate, EC 2.2.1.1
   Sedoheptulose 7-phosphate + D-Glyceraldehyde 3-phosphate <=> D-Xylulose 5-phosphate + D-Ribose 5-phosphate  (inside)
   Genes: TGME49_318310
   KEGG R01641

32. D-Ribose 5-phosphate <=> D-Ribulose 5-phosphate, EC 5.3.1.6
   D-Ribose 5-phosphate <=> D-Ribulose 5-phosphate  (inside)
   Genes: TGME49_239310
   KEGG R01056

33. 6-Phospho-D-gluconate + NADP+ <=> D-Ribulose 5-phosphate + CO2 + NADPH + H+, EC 1.1.1.44, 1.1.1.351
   NADP+ + 6-Phospho-D-gluconate <=> H+ + NADPH + D-Ribulose 5-phosphate + CO2  (inside)
   Genes: TGME49_307850 or TGME49_242600
   KEGG R01528

34. ATP + D-Ribose 5-phosphate <=> AMP + 5-Phospho-alpha-D-ribose 1-diphosphate, EC 2.7.6.1
   ATP + D-Ribose 5-phosphate <=> AMP + 5-Phospho-alpha-D-ribose 1-diphosphate  (inside)
   Genes: TGME49_284580 or TGME49_220100
   KEGG R01049

35. beta-D-Fructose 6-phosphate + D-Glyceraldehyde 3-phosphate <=> D-Erythrose 4-phosphate + D-Xylulose 5-phosphate, EC 2.2.1.1
   beta-D-Fructose 6-phosphate + D-Glyceraldehyde 3-phosphate <=> D-Xylulose 5-phosphate + D-Erythrose 4-phosphate  (inside)
   Genes: TGME49_318300 or TGME49_318310
   KEGG R01830

36. Sedoheptulose 7-phosphate + D-Glyceraldehyde 3-phosphate <=> D-Erythrose 4-phosphate + beta-D-Fructose 6-phosphate, EC 2.2.1.2
   Sedoheptulose 7-phosphate + D-Glyceraldehyde 3-phosphate <=> beta-D-Fructose 6-phosphate + D-Erythrose 4-phosphate  (inside)
   Genes: TGME49_229360
   KEGG R01827

37. Sedoheptulose 1,7-bisphosphate <=> Glycerone phosphate + D-Erythrose 4-phosphate, EC 4.1.2.13
   Sedoheptulose 1,7-bisphosphate <=> Glycerone phosphate + D-Erythrose 4-phosphate  (inside)
   Genes: TGME49_321900 or TGME49_236050 or TGME49_236040
   KEGG R01829

38. D-Glyceraldehyde 3-phosphate <=> Glycerone phosphate, EC 5.3.1.1
   D-Glyceraldehyde 3-phosphate <=> Glycerone phosphate  (inside)
   Genes: TPI-II [TGME49_233500] or TPI-I [TGME49_225930]
   KEGG R01015

39. beta-D-Fructose 1,6-bisphosphate <=> Glycerone phosphate + D-Glyceraldehyde 3-phosphate, EC 4.1.2.13
   beta-D-Fructose 1,6-bisphosphate <=> Glycerone phosphate + D-Glyceraldehyde 3-phosphate  (inside)
   Genes: TGME49_321900 or TGME49_236050 or TGME49_236040
   KEGG R01070

40. D-Fructose 1,6-bisphosphate <=> Glycerone phosphate + D-Glyceraldehyde 3-phosphate, EC 4.1.2.13
   D-Fructose 1,6-bisphosphate <=> Glycerone phosphate + D-Glyceraldehyde 3-phosphate  (inside)
   Genes: TGME49_321900 or TGME49_236050 or TGME49_236040
   KEGG R01068

41. beta-D-Fructose 1,6-bisphosphate + H2O <=> beta-D-Fructose 6-phosphate + Orthophosphate, EC 3.1.3.11
   H2O + beta-D-Fructose 1,6-bisphosphate <=> beta-D-Fructose 6-phosphate + Orthophosphate  (inside)
   Genes: TGME49_205380 or TGME49_247510
   KEGG R04780

42. alpha-D-Glucose 6-phosphate <=> beta-D-Fructose 6-phosphate, EC 5.3.1.9
   alpha-D-Glucose 6-phosphate <=> beta-D-Fructose 6-phosphate  (inside)
   Genes: GPI [TGME49_283780]
   KEGG R02740

43. Sedoheptulose 1,7-bisphosphate + H2O <=> Sedoheptulose 7-phosphate + Orthophosphate, EC 3.1.3.11, 3.1.3.37
   H2O + Sedoheptulose 1,7-bisphosphate <=> Orthophosphate + Sedoheptulose 7-phosphate  (inside)
   Genes: TGME49_247510 or TGME49_205380 or TGME49_235700
   KEGG R01845

44. ATP + alpha-D-Glucose <=> ADP + alpha-D-Glucose 6-phosphate, EC 2.7.1.2, 2.7.1.1
   alpha-D-Glucose + ATP <=> ADP + alpha-D-Glucose 6-phosphate  (inside)
   Genes: TGME49_265450
   KEGG R01786

45. Glutathione + Formaldehyde <=> S-(Hydroxymethyl)glutathione, EC 4.4.1.22
   Formaldehyde + Glutathione <=> S-(Hydroxymethyl)glutathione  (inside)
   KEGG R06982

46. S-(Hydroxymethyl)glutathione + NAD+ <=> S-Formylglutathione + NADH + H+, EC 1.1.1.284
   NAD+ + S-(Hydroxymethyl)glutathione <=> H+ + S-Formylglutathione + NADH  (inside)
   Genes: TGME49_311780
   KEGG R06983

47. beta-D-Glucose 6-phosphate + NADP+ <=> D-Glucono-1,5-lactone 6-phosphate + NADPH + H+, EC 1.1.1.49, 1.1.1.363
   beta-D-Glucose 6-phosphate + NADP+ <=> D-Glucono-1,5-lactone 6-phosphate + H+ + NADPH  (inside)
   Genes: TGME49_294200
   KEGG R02736

48. (S)-Malate <=> Fumarate + H2O, EC 4.2.1.2
   (S)-Malate <=> H2O + Fumarate  (inside)
   Genes: TGME49_267330
   KEGG R01082

49. 3-Hydroxypropanoate + CoA <=> 3-Hydroxypropionyl-CoA + H2O, EC 3.1.2.4
   3-Hydroxypropanoate + CoA <=> H2O + 3-Hydroxypropionyl-CoA  (inside)
   Genes: TGME49_224090 or TGME49_294190
   KEGG R03158

50. 2 Hydrogen peroxide <=> Oxygen + 2 H2O, EC 1.11.1.21, 1.11.1.6
   2 Hydrogen peroxide <=> 2 H2O + Oxygen  (inside)
   Genes: TGME49_232250
   KEGG R00009

51. D-Glycerate + NAD+ <=> Hydroxypyruvate + NADH + H+, EC 1.1.1.81, 1.1.1.29, 1.1.1.26
   D-Glycerate + NAD+ <=> H+ + NADH + Hydroxypyruvate  (inside)
   Genes: TGME49_214760
   KEGG R01388

52. Citrate <=> Isocitrate, EC 4.2.1.3
   Citrate <=> Isocitrate  (inside)
   Genes: TGME49_226730
   KEGG R01324

53. (S)-3-Hydroxybutanoyl-CoA <=> Crotonoyl-CoA + H2O, EC 4.2.1.17
   (S)-3-Hydroxybutanoyl-CoA <=> H2O + Crotonoyl-CoA  (inside)
   Genes: TGME49_242390 or TGME49_317705
   KEGG R03026

54. Butanoyl-CoA + FAD <=> FADH2 + Crotonoyl-CoA, EC 1.3.8.1, 1.3.8.7, 1.3.3.6
   Butanoyl-CoA + FAD <=> Crotonoyl-CoA + FADH2  (inside)
   Genes: TGME49_315480 or TGME49_247500
   KEGG R01175

55. O-Acetyl-L-serine + Hydrogen sulfide <=> L-Cysteine + Acetate, EC 2.5.1.65, 2.5.1.47
   Hydrogen sulfide + O-Acetyl-L-serine <=> Acetate + L-Cysteine  (inside)
   Genes: TGME49_259180 or TGME49_312930 or TGME49_278910
   KEGG R00897

56. O-Phospho-L-serine + H2O <=> L-Serine + Orthophosphate, EC 3.1.3.3
   H2O + O-Phospho-L-serine <=> L-Serine + Orthophosphate  (inside)
   Genes: TGME49_222900
   KEGG R00582

57. 5,10-Methylenetetrahydrofolate + Glycine + H2O <=> Tetrahydrofolate + L-Serine, EC 2.1.2.1
   Glycine + H2O + 5,10-Methylenetetrahydrofolate <=> L-Serine + Tetrahydrofolate  (inside)
   Genes: TGME49_234190
   KEGG R00945

58. Glycine + Tetrahydrofolate + NAD+ <=> 5,10-Methylenetetrahydrofolate + Ammonia + CO2 + NADH + H+, EC 1.4.4.2, 2.1.2.10, 1.8.1.4
   Glycine + NAD+ + Tetrahydrofolate <=> H+ + Ammonia + NADH + CO2 + 5,10-Methylenetetrahydrofolate  (inside)
   Genes: TGME49_201900 or PDHE3II [TGME49_206470] or PDHE3I [TGME49_305980] or TGME49_283820 or TGME49_237470
   KEGG R01221

59. 5,10-Methylenetetrahydrofolate + NADP+ <=> 5,10-Methenyltetrahydrofolate + NADPH, EC 1.5.1.5
   NADP+ + 5,10-Methylenetetrahydrofolate <=> 5,10-Methenyltetrahydrofolate + NADPH  (inside)
   Genes: TGME49_257625
   KEGG R01220

60. 2-Phosphoglycolate + H2O <=> Glycolate + Orthophosphate, EC 3.1.3.18
   H2O + 2-Phosphoglycolate <=> Glycolate + Orthophosphate  (inside)
   Genes: TGME49_289980 or TGME49_209870
   KEGG R01334

Genes: TGME49_247500, TGME49_315480, ACC2, ACC1, TGME49_201900, PDHE3II, PDHE3I, TGME49_283820, TGME49_237470, PGMII, TGME49_232580, TGME49_266640, TGME49_257625, TGME49_289930, TGME49_289650, TGME49_317705, TGME49_219550, TGME49_244200, TGME49_285680, TGME49_202120, LDH2, MDH, LDH1, PDHE1A, PDHE1B, PDHE2, TGME49_311370, TPI-II, TPI-I, TGME49_311780, TGME49_247510, TGME49_205380, TGME49_235700, TGME49_321900, TGME49_236050, TGME49_236040, TGME49_284190, TGME49_265450, TGME49_229360, TGME49_239310, TGME49_239820, TGME49_294200, TGME49_293180, PGKII, PGKI, TGME49_247670, TGME49_309752, SCSA, TGME49_311375, TGME49_307850, TGME49_242600, TGME49_267330, TGME49_224090, TGME49_294190, TGME49_318310, TGME49_232250, TGME49_314295, TGME49_248600, TGME49_214760, TGME49_264030, TGME49_232090, TGME49_234190, GPI, TGME49_268850, TGME49_268860, TGME49_226730, TGME49_242390, TGME49_318300, PYKII, PYKI, TGME49_218780, TGME49_273740, TGME49_301120, TGME49_259180, TGME49_312930, TGME49_278910, TGME49_223840, TGME49_222900, GAPDH2, GAPDH1, TGME49_266760, TGME49_313140, TGME49_284580, TGME49_220100, TGME49_289980, TGME49_209870